One subsystem of Generated by homology with MetaCyc database (JunGeng/Microbiota-D3), a genome-scale metabolic model of Lachnospiraceae bacterium: 4 reactions and 2 genes.

- inosine + phosphate <-> hypoxanthine + alpha-D-ribose-1-phosphate in the system. inosine phosphorylase (EC 2.4.2.1), encoded by WP_009252300.1. PMID 11337031.
- guanosine + phosphate <-> guanine + alpha-D-ribose-1-phosphate in the system. guanosine phosphorylase (EC 2.4.2.15, 2.4.2.1), encoded by WP_009252300.1.
- alpha-D-ribose-1-phosphate <-> ribose-5-phosphate in the system. phosphodeoxyribomutase;alpha-D-ribose 1,5-phosphomutase (EC 5.4.2.7), encoded by WP_009253022.1.
- phosphate + xanthosine -> alpha-D-ribose-1-phosphate + xanthine in the system. xanthosine phosphorylase;purine nucleoside phosphorylase (EC 2.4.2.1), encoded by WP_009252300.1. PMID 11337031, 12180982.

Genes: WP_009252300.1, WP_009253022.1

Subsystem: purine ribonucleosides degradation